One subsystem of 13568_2018_635_MOESM2_ESM (zoey-rw/soil_microbe_GEMs), a genome-scale metabolic model of an organism or community that the file does not name: 5 reactions and 1 gene.
The model file names no subsystems; reactions are grouped by the subsystem or pathway that their identifiers have in BiGG, VMH, KEGG or MetaCyc, so a group may be only a fragment of its pathway.

- Glycine + 2 A → CO2 + HCN + 2 AH2 + H+ in the cytoplasm. Uridine triphosphate pyrophosphohydrolase (EC 1.4.99.5), no gene assigned.
- L-Asparagine ⇌ H2O + L-3-Cyanoalanine in the cytoplasm. dTDP phosphohydrolase (EC 4.2.1.65), no gene assigned.
- L-3-Cyanoalanine → CO2 + 3-Aminopropiononitrile in the cytoplasm. 3-cyano-L-alanine carboxy-lyase (3-aminopropiononitrile-forming) (EC 4.1.1.-), no gene assigned.
- L-Glutamate + 3-Aminopropiononitrile ⇌ H2O + gamma-Glutamyl-3-aminopropiononitrile in the cytoplasm. gamma-glutamyl-beta-aminopropiononitrile amidohydrolase (EC 2.3.2.2), encoded by Nmar_1004.
- H2O + gamma-Glutamyl-beta-cyanoalanine → L-3-Cyanoalanine + L-Glutamate in the cytoplasm. gamma-glutamyltranspeptidase (EC 2.3.2.2), encoded by Nmar_1004.

Subsystem: Cyanoamino acid metabolism